GCF_022693435.1 (pascalaldo/bigg_models_data): Folate Metabolism
Organism: an organism or community that the file does not name
6 reactions and 5 genes.
The model file names no subsystems; reactions are grouped by the subsystem or pathway that their identifiers have in BiGG, VMH, KEGG or MetaCyc, so a group may be only a fragment of its pathway.

- Folate + NADPH + H+ => 7,8-Dihydrofolate + NADP+ in the cytosol. Folate reductase (EC 1.5.1.3), encoded by CLOINNGCF_022693435_12150.
- ATP + Formate + 5,6,7,8-Tetrahydrofolate => 10-Formyltetrahydrofolate + ADP + Phosphate in the cytosol. Formate-tetrahydrofolate ligase (EC 6.3.4.3), encoded by CLOINNGCF_022693435_16350 or CLOINNGCF_022693435_17780.
- H2O + 5,10-Methenyltetrahydrofolate <=> 10-Formyltetrahydrofolate + H+ in the cytosol. Methenyltetrahydrofolate cyclohydrolase (EC 1.5.1.15, 3.5.4.9), encoded by CLOINNGCF_022693435_16350 or CLOINNGCF_022693435_17780.
- Glycolaldehyde + H2O + NAD+ => Glycolate + 2 H+ + NADH in the cytosol. Glycolaldehyde dehydrogenase (EC 1.2.1.21), encoded by CLOINNGCF_022693435_14945.
- 5,10-Methylenetetrahydrofolate + NADP+ <=> 5,10-Methenyltetrahydrofolate + NADPH in the cytosol. Methylenetetrahydrofolate dehydrogenase (NADP) (EC 1.5.1.5), encoded by CLOINNGCF_022693435_16350.
- 2 H+ + 5,10-Methylenetetrahydrofolate + NADPH => 5-Methyltetrahydrofolate + NADP+ in the cytosol. 5 10 methylenetetrahydrofolatereductase  NADPH (EC 1.5.1.20), encoded by CLOINNGCF_022693435_02090.